Cardiolipin Biosynthesis CL(14:0/16:0/a-17:0/21:0) (SMP0274384)

Organism: Mus musculus
Category: Metabolite Pathway / Metabolic

Summary
Cardiolipin (CL) is an important component of the inner mitochondrial membrane where it constitutes about 20% of the total lipid composition. It is essential for the optimal function of numerous enzymes that are involved in mitochondrial energy metabolism (Wikipedia). Cardiolipin biosynthesis occurs mainly in the mitochondria, but there also exists an alternative synthesis route for CDP-diacylglycerol that takes place in the endoplasmic reticulum. This second route may supplement this pathway. All membrane-localized enzymes are coloured dark green in the image. First, dihydroxyacetone phosphate (or glycerone phosphate) from glycolysis is used by the cytosolic enzyme glycerol-3-phosphate dehydrogenase [NAD(+)] to synthesize sn-glycerol 3-phosphate. Second, the mitochondrial outer membrane enzyme glycerol-3-phosphate acyltransferase esterifies an acyl-group to the sn-1 position of sn-glycerol 3-phosphate to form 1-acyl-sn-glycerol 3-phosphate (lysophosphatidic acid or LPA). Third, the enzyme 1-acyl-sn-glycerol-3-phosphate acyltransferase converts LPA into phosphatidic acid (PA or 1,2-diacyl-sn-glycerol 3-phosphate) by esterifying an acyl-group to the sn-2 position of the glycerol backbone. PA is then transferred to the inner mitochondrial membrane to continue cardiolipin synthesis. Fourth, magnesium-dependent phosphatidate cytidylyltransferase catalyzes the conversion of PA into CDP-diacylglycerol. Fifth, CDP-diacylglycerol--glycerol-3-phosphate 3-phosphatidyltransferase synthesizes phosphatidylglycerophosphate (PGP). Sixth, phosphatidylglycerophosphatase and protein-tyrosine phosphatase dephosphorylates PGP to form phosphatidylglycerol (PG). Last, cardiolipin synthase catalyzes the synthesis of cardiolipin by transferring a phosphatidyl group from a second CDP-diacylglycerol to PG. It requires a divalent metal cation cofactor.

References
PMID 3027100, PMID 3755721, PMID 3015943, PMID 1721057, PMID 16682971, PMID 16141072